One subsystem of KBase model GCF_000011545.1, a genome-scale metabolic model of Burkholderia pseudomallei K96243: 6 reactions and 23 genes.
The model file names no subsystems; reactions are grouped by the subsystem or pathway that their identifiers have in BiGG, VMH, KEGG or MetaCyc, so a group may be only a fragment of its pathway.

reaction | equation | compartment | EC | gene rule | PMID
3-Oxopropanoate:NAD+ oxidoreductase (decarboxylating, CoA-acetylating) | NAD + CoA + 3-Oxopropanoate <-> NADH + CO2 + Acetyl-CoA | cytosol | 1.2.1.18, 1.2.1.27 | BPSS0743 and BPSL3420 and BPSS0619 | -
L-Alanine:3-oxopropanoate aminotransferase | L-Alanine + 3-Oxopropanoate <-> Pyruvate + beta-Alanine | cytosol | 2.6.1.18 | BPSS0468 and BPSS0742 and BPSL2650 and BPSL2335 | -
3-aminopropanal:NAD+ oxidoreductase | NADH + 2 H+ + beta-Alanine <-> H2O + NAD + 3-Aminopropanal | cytosol | 1.2.1.-, 1.2.1.19, 1.2.1.3 | BPSL3369 and BPSL0222 and BPSS0904 and BPSL1020 and BPSS1878 and BPSL1647 | -
(R)-Pantoate:beta-alanine ligase (AMP-forming) | ATP + beta-Alanine + Pantoate -> PPi + AMP + 2 H+ + PAN | cytosol | 6.3.2.1 | BPSL0991 | -
3-Hydroxypropionyl-CoA hydro-lyase | 3-Hydroxypropanoyl-CoA <-> H2O + Acrylyl-CoA | cytosol | 4.2.1.116, 4.2.1.17 | BPSL1860 and BPSL0391 and BPSL1424 and BPSL0649 and BPSS0710 and BPSL0651 and BPSL0419 and BPSS1000 | -
L-aspartate 1-carboxy-lyase (beta-alanine-forming) | L-Aspartate + H+ -> CO2 + beta-Alanine | cytosol | 4.1.1.11, 4.1.1.15 | BPSL0990 | -

Genes: BPSS0743, BPSL3420, BPSS0619, BPSS0468, BPSS0742, BPSL2650, BPSL2335, BPSL1860, BPSL0391, BPSL1424, BPSL0649, BPSS0710, BPSL0651, BPSL0419, BPSS1000, BPSL0990, BPSL3369, BPSL0222, BPSS0904, BPSL1020, BPSS1878, BPSL1647, BPSL0991

Subsystem: beta-Alanine metabolism